Cell wall biosynthesis in Blautia sp YL58
Subsystem of AGORA2 Blautia sp YL58, a genome-scale metabolic model of Blautia sp YL58, version 2.01. It holds 49 reactions and 34 genes.

1. CDP-glycerol polyglycerophosphate glycerophosphotransferase
   N-Acetyl-beta-D-mannosaminyl-1,4-N-acetyl-D- glucosaminyldiphosphoundecaprenol + 45 CDPglycerol <-> 45 CMP + 45 H+ + Prenol-45n teichoic acid  (cytosol)
   Genes: (A4V09_RS02510 or A4V09_RS02550 or A4V09_RS02545) and A4V09_RS02515

2. D-alanine-polyphosphoribitol ligase
   45 D-alanine + 45 ATP + Prenol-45n teichoic acid -> 45 AMP + 45 H2O + 45 Diphosphate + Prenol-45n teichoic acid-alanine substituted  (cytosol)
   Genes: A4V09_RS23395 and A4V09_RS23410 and unknown gene and A4V09_RS23405

3. Teichoic acid D-alanine substituted export
   Peptidoglycan polymer (n-1 subunits) + Prenol-45n teichoic acid-alanine substituted <-> glycerol teichoic acid (n=45), linked, D-ala substituted + Undecaprenyl phosphate  (cytosol)
   Genes: A4V09_RS02460 and (A4V09_RS21955 or A4V09_RS02465)

4. UDP-N-acetylglucosamine:undecaprenylphosphate N-acetylglucosamine -1-phosphate transferase, EC 2.7.8.33
   UDP-N-acetyl-alpha-D-glucosamine(2-) + Undecaprenyl phosphate -> UMP + Undecaprenyl diphospho N-acetyl-glucosamine  (cytosol)

5. Minor teichoic acid synthesis (n=30)
   H2O + 30 UDP-N-acetyl-D-galactosamine(2-) + 30 UDPglucose <-> minor teichoic acid (acetylgalactosamine glucose phosphate, n=30) + 30 UDP + 30 UMP  (cytosol)

6. teichuronic acid n=45 unlinked GalNAc-GlcA repeated
   45 UDP-N-acetyl-D-galactosamine(2-) + 45 UDP-D-glucuronate <-> 45 H+ + teichuronic acid (GlcA + GalNac, 45 repeating unit) + 45 UDP + 45 UMP  (cytosol)
   Genes: unknown gene and A4V09_RS02525 and unknown genes

7. phospho-N-acetylmuramoyl-pentapeptide-transferase (gamma-glutamate), EC 2.7.8.13
   UDP-N-acetylmuramoyl-L-alanyl-gamma-D-glutamyl-L-lysyl-D-alanyl-D-alanine + Undecaprenyl phosphate -> Undecaprenyl-diphospho-N-acetylmuramoyl-L-alanyl-gamma-D-glutamyl-L-lysyl-D-alanyl-D-alanine + UMP  (cytosol)
   Genes: A4V09_RS02710 or A4V09_RS11030

8. UDP-N-acetylglucosamine-N-acetylmuramyl-(pentapeptide)pyrophosphoryl-undecaprenol N-acetylglucosamine transferase, EC 2.4.1.227
   Undecaprenyl-diphospho-N-acetylmuramoyl-L-alanyl-gamma-D-glutamyl-L-lysyl-D-alanyl-D-alanine + UDP-N-acetyl-alpha-D-glucosamine(2-) -> H+ + Undecaprenyl-diphospho-N-acetylmuramoyl-(N-acetylglucosamine)-L-alanyl-gamma-D-glutamyl-L-lysyl-D-alanyl-D-alanine + UDP  (cytosol)
   Genes: A4V09_RS21890

9. glutamine synthetase (uaaGgla), EC 6.3.1.2
   ATP + Ammonium + Undecaprenyl-diphospho-N-acetylmuramoyl-(N-acetylglucosamine)-L-alanyl-gamma-D-glutamyl-L-lysyl-D-alanyl-D-alanine -> ADP + H+ + phosphate + Undecaprenyl-diphospho-N-acetylmuramoyl-(N-acetylglucosamine)-L-alanyl-D-isoglutaminyl-L-lysyl-D-alanyl-D-alanine  (cytosol)
   Genes: A4V09_RS21910 or A4V09_RS20445

10. phospho-N-acetylmuramoyl-pentapeptide-transferase (meso-2,6-diaminopimelate), EC 2.7.8.13
   Undecaprenyl phosphate + UDP-N-acetylmuramoyl-L-alanyl-D-glutamyl-meso-2,6-diaminopimeloyl-D-alanyl-D-alanine -> Undecaprenyl-diphospho-N-acetylmuramoyl-L-alanyl-D-glutamyl-meso-2,6-diaminopimeloyl-D-alanyl-D-alanine + UMP  (cytosol)
   Genes: A4V09_RS11030 or A4V09_RS02710

11. UDP-N-acetylglucosamine-N-acetylmuramyl-(pentapeptide)pyrophosphoryl-undecaprenol N-acetylglucosamine transferase, EC 2.4.1.227
   UDP-N-acetyl-alpha-D-glucosamine(2-) + Undecaprenyl-diphospho-N-acetylmuramoyl-L-alanyl-D-glutamyl-meso-2,6-diaminopimeloyl-D-alanyl-D-alanine -> H+ + Undecaprenyl-diphospho-N-acetylmuramoyl-(N-acetylglucosamine)-L-ala-D-glu-meso-2,6-diaminopimeloyl-D-ala-D-ala + UDP  (cytosol)
   Genes: A4V09_RS21890

12. glutamine synthetase (uaagmda), EC 6.3.1.2
   ATP + Ammonium + Undecaprenyl-diphospho-N-acetylmuramoyl-(N-acetylglucosamine)-L-ala-D-glu-meso-2,6-diaminopimeloyl-D-ala-D-ala -> ADP + H+ + phosphate + Undecaprenyl-diphospho-N-acetylmuramoyl-(N-acetylglucosamine)-L-alanyl-D-glutaminyl-meso-2,6-diaminopimeloyl-D-alanyl-D-alanine  (cytosol)
   Genes: A4V09_RS20445 or A4V09_RS21910

13. Peptidoglycan subunit synthesis
   Peptidoglycan polymer (n-1 subunits) + H+ + Undecaprenyl-diphospho-N-acetylmuramoyl-(N-acetylglucosamine)-L-ala-D-glu-meso-2,6-diaminopimeloyl-D-ala-D-ala -> Peptidoglycan polymer (n subunits) + CO2 + Undecaprenyl diphosphate  (cytosol)
   Genes: A4V09_RS00935

14. undecaprenyl-diphosphatase, EC 3.6.1.27
   H2O + Undecaprenyl diphosphate -> H+ + phosphate + Undecaprenyl phosphate  (cytosol)
   Genes: A4V09_RS02590 or A4V09_RS02815 or A4V09_RS07825

15. Teichoic acid glucose substituted export
   Peptidoglycan polymer (n-1 subunits) + Prenol-45n teichoic acid-glucose substituted <-> glycerol teichoic acid (n=45), linked, glucose substituted + Undecaprenyl phosphate  (cytosol)
   Genes: A4V09_RS02460 and (A4V09_RS02465 or A4V09_RS21955)

16. Teichoic acid unsubstituted export
   Peptidoglycan polymer (n-1 subunits) + Prenol-45n teichoic acid <-> glycerol teichoic acid (n=45), linked, unsubstituted + Undecaprenyl phosphate  (cytosol)
   Genes: A4V09_RS02460 and (A4V09_RS02465 or A4V09_RS21955)

17. Polyglycerol-phosphate alpha-glucosyltransferase
   Prenol-45n teichoic acid + 45 UDPglucose <-> 45 H+ + Prenol-45n teichoic acid-glucose substituted + 45 UDP  (cytosol)

18. Ethanolamine ammonia-lyase, EC 4.3.1.7
   Ethanolamine -> Acetaldehyde + Ammonium  (cytosol)
   Genes: A4V09_RS06310 or A4V09_RS06315

19. glucosamine-1-phosphate N-acetyltransferase, EC 2.3.1.157
   Acetyl-CoA + D-Glucosamine 1-phosphate -> N-Acetyl-D-glucosamine 1-phosphate + CoA + H+  (cytosol)
   Genes: A4V09_RS04460 and unknown gene

20. glutamine synthetase (uaaAgld), EC 6.3.1.2
   ATP + Ammonium + Undecaprenyl-diphospho-N-acetylmuramoyl-(N-acetylglucosamine)-L-alanyl-D-glutamyl-L-lysyl-D-alanyl-D-alanine -> ADP + H+ + phosphate + Undecaprenyl-diphospho-N-acetylmuramoyl-(N-acetylglucosamine)-L-alanyl-D-glutaminyl-L-lysyl-D-alanyl-D-alanine  (cytosol)
   Genes: A4V09_RS20445 or A4V09_RS21910

21. Hexadecanoyl(palmitoyl)-glycerol-3-phosphate O-acyltransferase
   Glycerol 3-phosphate + fa6coa,Iso-C16:0 CoA Isohexadecanoyl-CoA <-> 1-hexadecanoyl-sn-glycerol 3-phosphate + CoA  (cytosol)
   Genes: A4V09_RS05480 and A4V09_RS05150

22. phosphoglucosamine mutase, EC 5.4.2.10
   D-Glucosamine 1-phosphate <-> D-Glucosamine 6-phosphate  (cytosol)
   Genes: A4V09_RS13540 or A4V09_RS13725 or A4V09_RS07630

23. Stearoyl-glycerol-3-phosphate O-acyltransferase
   Glycerol 3-phosphate + Stearoyl-CoA (n-C18:0CoA) -> 1-octadecanoyl-sn-glycerol 3-phosphate + CoA  (cytosol)
   Genes: A4V09_RS05480 and A4V09_RS05150

24. Tetradecanoyl-CoA(myristoyl)-glycerol-3-phosphate O-acyltransferase
   Glycerol 3-phosphate + Tetradecanoyl-CoA (n-C14:0CoA) <-> 1-tetradecanoyl-sn-glycerol 3-phosphate + CoA  (cytosol)
   Genes: A4V09_RS05480 and A4V09_RS05150

25. DTDP-4-Dehydrorhamnose 3, 5-Epimerase, EC 5.1.3.13
   dTDP-4-dehydro-6-deoxy-alpha-D-glucose(2-) -> dTDP-4-dehydro-6-deoxy-L-mannose(2-)  (cytosol)
   Genes: A4V09_RS02455

26. myristoyl-lipoteichoic acid synthesis (n=24), linked, unsubstituted, EC 2.7.8.12
   24 CDPglycerol + Diglucosyl-1,2 dimyristoylglycerol <-> 24 CMP + 24 H+ + Myristoyllipoteichoic acid (n=24), linked, unsubstituted  (cytosol)
   Genes: A4V09_RS02510 or A4V09_RS02545 or A4V09_RS02550

27. Myristoyl-lipoteichoic acid synthesis n=24 unlinked D-alanine substituted
   24 D-alanine + 24 ATP + Myristoyllipoteichoic acid (n=24), linked, unsubstituted -> 24 AMP + 24 H2O + Myristoyllipoteichoic acid (n=24), linked, D-alanine substituted + 24 Diphosphate  (cytosol)
   Genes: A4V09_RS23395

28. palmitoyl-lipoteichoic acid synthesis (n=24), linked, unsubstituted, EC 2.7.8.12
   24 CDPglycerol + Diglucosyl-1,2 dipalmitoylglycerol <-> 24 CMP + 24 H+ + Palmitoyllipoteichoic acid (n=24), linked, unsubstituted  (cytosol)
   Genes: A4V09_RS02550 or A4V09_RS02545 or A4V09_RS02510

29. Palmitoyl-lipoteichoic acid synthesis n=24 unlinked D-alanine substituted
   24 D-alanine + 24 ATP + Palmitoyllipoteichoic acid (n=24), linked, unsubstituted -> 24 AMP + 24 H2O + Palmitoyllipoteichoic acid (n=24), linked, D-alanine substituted + 24 Diphosphate  (cytosol)
   Genes: A4V09_RS23395

30. stearoyl-lipoteichoic acid synthesis (n=24), linked, unsubstituted, EC 2.7.8.12
   24 CDPglycerol + Diglucosyl-1,2 distearoylglycerol <-> 24 CMP + 24 H+ + Stearoyllipoteichoic acid (n=24), linked, unsubstituted  (cytosol)
   Genes: A4V09_RS02545 or A4V09_RS02550 or A4V09_RS02510

31. Stearoyl-lipoteichoic acid synthesis n=24 unlinked D-alanine substituted
   24 D-alanine + 24 ATP + Stearoyllipoteichoic acid (n=24), linked, unsubstituted -> 24 AMP + 24 H2O + 24 Diphosphate + Stearoyllipoteichoic acid (n=24), linked, D-alanine substituted  (cytosol)
   Genes: A4V09_RS23395

32. anteisopentadecanoyl-lipoteichoic acid synthesis (n=24), linked, unsubstituted, EC 2.7.8.12
   24 CDPglycerol + Diglucosyl-1,2 dianteisopentadecanoylglycerol <-> Anteisopentadecanoyllipoteichoic acid (n=24), linked, unsubstituted + 24 CMP + 24 H+  (cytosol)
   Genes: A4V09_RS02510 or A4V09_RS02545 or A4V09_RS02550

33. Anteisopentadecanoyl-lipoteichoic acid synthesis n=24 unlinked D-alanine substituted
   Anteisopentadecanoyllipoteichoic acid (n=24), linked, unsubstituted + 24 D-alanine + 24 ATP -> Anteisopentadecanoyllipoteichoic acid (n=24), linked, D-alanine substituted + 24 AMP + 24 H2O + 24 Diphosphate  (cytosol)
   Genes: A4V09_RS23395

34. anteisoheptadecanoyl-lipoteichoic acid synthesis (n=24), linked, unsubstituted, EC 2.7.8.12
   24 CDPglycerol + Diglucosyl-1,2 dianteisoheptadecanoylglycerol <-> Anteisoheptadecanoyllipoteichoic acid (n=24), linked, unsubstituted + 24 CMP + 24 H+  (cytosol)
   Genes: A4V09_RS02510 or A4V09_RS02550 or A4V09_RS02545

35. Anteisoheptadecanoyl-lipoteichoic acid synthesis n=24 unlinked D-alanine substituted
   Anteisoheptadecanoyllipoteichoic acid (n=24), linked, unsubstituted + 24 D-alanine + 24 ATP -> Anteisoheptadecanoyllipoteichoic acid (n=24), linked, D-alanine substituted + 24 AMP + 24 H2O + 24 Diphosphate  (cytosol)
   Genes: A4V09_RS23395

36. isotetradecanoyl-lipoteichoic acid synthesis (n=24), linked, unsubstituted, EC 2.7.8.12
   24 CDPglycerol + Diglucosyl-1,2 diisotetradecanoylglycerol <-> 24 CMP + 24 H+ + Isotetradecanoyllipoteichoic acid (n=24), linked, unsubstituted  (cytosol)
   Genes: A4V09_RS02510 or A4V09_RS02545 or A4V09_RS02550

37. Isotetradecanoyl-lipoteichoic acid synthesis n=24 unlinked D-alanine substituted
   24 D-alanine + 24 ATP + Isotetradecanoyllipoteichoic acid (n=24), linked, unsubstituted -> 24 AMP + 24 H2O + Isotetradecanoyllipoteichoic acid (n=24), linked, D-alanine substituted + 24 Diphosphate  (cytosol)
   Genes: A4V09_RS23395

38. isopentadecanoyl-lipoteichoic acid synthesis (n=24), linked, unsubstituted, EC 2.7.8.12
   24 CDPglycerol + Diglucosyl-1,2 diisopentadecanoylglycerol <-> 24 CMP + 24 H+ + Isopentadecanoyllipoteichoic acid (n=24), linked, unsubstituted  (cytosol)
   Genes: A4V09_RS02510 or A4V09_RS02545 or A4V09_RS02550

39. Isopentadecanoyl-lipoteichoic acid synthesis n=24 unlinked D-alanine substituted
   24 D-alanine + 24 ATP + Isopentadecanoyllipoteichoic acid (n=24), linked, unsubstituted -> 24 AMP + 24 H2O + Isopentadecanoyllipoteichoic acid (n=24), linked, D-alanine substituted + 24 Diphosphate  (cytosol)
   Genes: A4V09_RS23395

40. isohexadecanoyl-lipoteichoic acid synthesis (n=24), linked, unsubstituted, EC 2.7.8.12
   24 CDPglycerol + Diglucosyl-1,2 diisohexadecanoylglycerol <-> 24 CMP + 24 H+ + Isohexadecanoyllipoteichoic acid (n=24), linked, unsubstituted  (cytosol)
   Genes: A4V09_RS02510 or A4V09_RS02550 or A4V09_RS02545

41. Isohexadecanoyl-lipoteichoic acid synthesis n=24 unlinked D-alanine substituted
   24 D-alanine + 24 ATP + Isohexadecanoyllipoteichoic acid (n=24), linked, unsubstituted -> 24 AMP + 24 H2O + Isohexadecanoyllipoteichoic acid (n=24), linked, D-alanine substituted + 24 Diphosphate  (cytosol)
   Genes: A4V09_RS23395

42. isoheptadecanoyl-lipoteichoic acid synthesis (n=24), linked, unsubstituted, EC 2.7.8.12
   24 CDPglycerol + Diglucosyl-1,2 diisoheptadecanoylglycerol <-> 24 CMP + 24 H+ + Isoheptadecanoyllipoteichoic acid (n=24), linked, unsubstituted  (cytosol)
   Genes: A4V09_RS02550 or A4V09_RS02545 or A4V09_RS02510

43. Isoheptadecanoyl-lipoteichoic acid synthesis n=24 unlinked D-alanine substituted
   24 D-alanine + 24 ATP + Isoheptadecanoyllipoteichoic acid (n=24), linked, unsubstituted -> 24 AMP + 24 H2O + Isoheptadecanoyllipoteichoic acid (n=24), linked, D-alanine substituted + 24 Diphosphate  (cytosol)
   Genes: A4V09_RS23395

44. UDP-N-acetylenolpyruvoylglucosamine reductase, EC 1.1.1.158
   H+ + NADPH + UDP-N-acetyl-3-O-(1-carboxyvinyl)-D-glucosamine -> NADP+ + UDP-N-acetylmuramate  (cytosol)
   Genes: A4V09_RS15915

45. UDP-N-acetylmuramoyl-L-alanine synthetase, EC 6.3.2.8
   L-alanine + ATP + UDP-N-acetylmuramate -> ADP + H+ + phosphate + UDP-N-acetylmuramoyl-L-alanine  (cytosol)
   Genes: A4V09_RS17220

46. UDP-N-acetylmuramoyl-L-alanyl-D-glutamate synthetase, EC 6.3.2.9
   ATP + D-Glutamate + UDP-N-acetylmuramoyl-L-alanine -> ADP + H+ + phosphate + UDP-N-acetylmuramoyl-L-alanyl-D-glutamate  (cytosol)
   Genes: A4V09_RS02715

47. UDP-N-acetylmuramoyl-L-alanyl-D-glutamyl-meso-2,6-diaminopimelate synthetase, EC 6.3.2.13
   meso-2,6-Diaminoheptanedioate + ATP + UDP-N-acetylmuramoyl-L-alanyl-D-glutamate -> ADP + H+ + phosphate + UDP-N-acetylmuramoyl-L-alanyl-D-gamma-glutamyl-meso-2,6-diaminopimelate  (cytosol)
   Genes: A4V09_RS02620

48. UDP-N-acetylmuramoyl-L-alanyl-D-glutamyl-meso-2,6-diaminopimeloyl-D-alanyl-D-alanine synthetase, EC 6.3.2.15
   D-Alanyl-D-alanine + ATP + UDP-N-acetylmuramoyl-L-alanyl-D-gamma-glutamyl-meso-2,6-diaminopimelate -> ADP + H+ + phosphate + UDP-N-acetylmuramoyl-L-alanyl-D-glutamyl-meso-2,6-diaminopimeloyl-D-alanyl-D-alanine  (cytosol)

49. Undecaprenyl diphosphate synthase, EC 2.5.1.31
   Farnesyl diphosphate + 8 Isopentenyl diphosphate -> 8 Diphosphate + Undecaprenyl diphosphate  (cytosol)
   Genes: A4V09_RS04755

Genes: A4V09_RS23395, A4V09_RS23410, A4V09_RS23405, A4V09_RS02510, A4V09_RS02550, A4V09_RS02545, A4V09_RS02515, A4V09_RS06310, A4V09_RS06315, A4V09_RS04460, A4V09_RS20445, A4V09_RS21910, A4V09_RS05480, A4V09_RS05150, A4V09_RS02710, A4V09_RS11030, A4V09_RS00935, A4V09_RS13540, A4V09_RS13725, A4V09_RS07630, A4V09_RS02455, A4V09_RS02460, A4V09_RS21955, A4V09_RS02465, A4V09_RS02525, A4V09_RS02620, A4V09_RS21890, A4V09_RS02715, A4V09_RS17220, A4V09_RS15915, A4V09_RS02590, A4V09_RS02815, A4V09_RS07825, A4V09_RS04755